# Carbon metabolism - Burkholderia pseudomallei MSHR146
KEGG pathway bpsu01200
Organism: Burkholderia pseudomallei MSHR146 (Prokaryotes > Bacteria > Betaproteobacteria > Burkholderia)
The steps and any description are KEGG's general ones. This genome's genes are matched to them by orthology.
Class: Pathway map

Carbon metabolism is the most basic aspect of life. This map presents an overall view of central carbon metabolism, where the number of carbons is shown for each compound denoted by a circle, excluding a cofactor (CoA, CoM, THF, or THMPT) that is replaced by an asterisk. The map contains carbon utilization pathways of glycolysis (map00010), pentose phosphate pathway (map00030), and citrate cycle (map00020), and six known carbon fixation pathways (map00710 and map00720) as well as some pathways of methane metabolism (map00680). The six carbon fixation pathways are: (1) reductive pentose phosphate cycle (Calvin cycle) in plants and cyanobacteria that perform oxygenic photosynthesis, (2) reductive citrate cycle in photosynthetic green sulfur bacteria and some chemolithoautotrophs, (3) 3-hydroxypropionate bi-cycle in photosynthetic green nonsulfur bacteria, two variants of 4-hydroxybutyrate pathways in Crenarchaeota called (4) hydroxypropionate-hydroxybutyrate cycle and (5) dicarboxylate-hydroxybutyrate cycle, and (6) reductive acetyl-CoA pathway in methanogenic bacteria.

Pentose phosphate pathway (Pentose phosphate cycle) (module M00004, complete in this genome)
(1) beta-D-Glucose 6-phosphate => D-Glucono-1,5-lactone 6-phosphate. beta-D-Glucose 6-phosphate + NADP+ <=> D-Glucono-1,5-lactone 6-phosphate + NADPH + H+ (R02736, EC 1.1.1.363, 1.1.1.49). Catalysed by glucose-6-phosphate 1-dehydrogenase: zwf (BBN_830). Alternatively: beta-D-Glucose 6-phosphate + NAD+ <=> D-Glucono-1,5-lactone 6-phosphate + NADH + H+ (R10907, EC 1.1.1.363). Catalysed by glucose-6-phosphate 1-dehydrogenase: zwf.
(2) D-Glucono-1,5-lactone 6-phosphate => 6-Phospho-D-gluconate. D-Glucono-1,5-lactone 6-phosphate + H2O <=> 6-Phospho-D-gluconate (R02035, EC 3.1.1.31). Catalysed by 6-phosphogluconolactonase: BBN_829; 6-phosphogluconolactonase: BBN_2462.
(3) 6-Phospho-D-gluconate => D-Ribulose 5-phosphate. 6-Phospho-D-gluconate + NADP+ <=> D-Ribulose 5-phosphate + CO2 + NADPH + H+ (R01528, EC 1.1.1.44). Catalysed by 6-phosphogluconate dehydrogenase: gnd (BBN_5207). Alternatively: 6-Phospho-D-gluconate + NAD+ <=> D-Ribulose 5-phosphate + CO2 + NADH + H+ (R10221, EC 1.1.1.343). Catalysed by 6-phosphogluconate dehydrogenase: gnd.
(4) D-Ribulose 5-phosphate <=> D-Xylulose 5-phosphate (R01529, EC 5.1.3.1). Catalysed by ribulose-phosphate 3-epimerase: rpe (BBN_373).
(5) From the product of step 3: D-Ribulose 5-phosphate <=> D-Ribose 5-phosphate. D-Ribose 5-phosphate <=> D-Ribulose 5-phosphate (R01056, EC 5.3.1.6). Catalysed by ribose 5-phosphate isomerase A: rpiA (BBN_1864); ribose 5-phosphate isomerase B: rpiB (BBN_3640).
(6) D-Ribose 5-phosphate + D-Xylulose 5-phosphate <=> Sedoheptulose 7-phosphate + D-Glyceraldehyde 3-phosphate. Sedoheptulose 7-phosphate + D-Glyceraldehyde 3-phosphate <=> D-Ribose 5-phosphate + D-Xylulose 5-phosphate (R01641, EC 2.2.1.1). Catalysed by transketolase: BBN_1236, BBN_1237, tkt (BBN_480).
(7) Sedoheptulose 7-phosphate + D-Glyceraldehyde 3-phosphate <=> D-Erythrose 4-phosphate + D-Fructose 6-phosphate (R08575, EC 2.2.1.2). Catalysed by transaldolase: tal (BBN_2475).
(8) D-Erythrose 4-phosphate + D-Xylulose 5-phosphate <=> D-Fructose 6-phosphate + D-Glyceraldehyde 3-phosphate. D-Fructose 6-phosphate + D-Glyceraldehyde 3-phosphate <=> D-Erythrose 4-phosphate + D-Xylulose 5-phosphate (R01067, EC 2.2.1.1). Catalysed by transketolase: BBN_1236, BBN_1237, tkt.
(9) D-Fructose 6-phosphate <=> alpha-D-Glucose 6-phosphate. alpha-D-Glucose 6-phosphate <=> D-Fructose 6-phosphate (R13199, EC 5.3.1.9). Catalysed by glucose-6-phosphate isomerase: BBN_1406.
(10) alpha-D-Glucose 6-phosphate <=> beta-D-Glucose 6-phosphate (R02739, EC 5.3.1.9). Catalysed by glucose-6-phosphate isomerase: BBN_1406.

Glycolysis (Embden-Meyerhof pathway), glucose => pyruvate (module M00001, complete in this genome)
(1) alpha-D-Glucose => alpha-D-Glucose 6-phosphate. ATP + alpha-D-Glucose <=> ADP + alpha-D-Glucose 6-phosphate (R01786, EC 2.7.1.2). Catalysed by glucokinase: glk (BBN_828).
(2) alpha-D-Glucose 6-phosphate <=> D-Fructose 6-phosphate. Reaction R13199 (BBN_1406), as in step 9 of module M00004.
(3) D-Fructose 6-phosphate => D-Fructose 1,6-bisphosphate. ATP + D-Fructose 6-phosphate <=> ADP + D-Fructose 1,6-bisphosphate (R00756, EC 2.7.1.11). Catalysed by 6-phosphofructokinase 2: BBN_5424.
(4) D-Fructose 1,6-bisphosphate <=> Glycerone phosphate + D-Glyceraldehyde 3-phosphate (R01068, EC 4.1.2.13). Catalysed by fructose-bisphosphate aldolase, class II: fba (BBN_2774).
(5) Glycerone phosphate <=> D-Glyceraldehyde 3-phosphate. D-Glyceraldehyde 3-phosphate <=> Glycerone phosphate (R01015, EC 5.3.1.1). Catalysed by triosephosphate isomerase (TIM): tpiA (BBN_2375).
(6) D-Glyceraldehyde 3-phosphate <=> 3-Phospho-D-glyceroyl phosphate. D-Glyceraldehyde 3-phosphate + Orthophosphate + NAD+ <=> 3-Phospho-D-glyceroyl phosphate + NADH + H+ (R01061, EC 1.2.1.12). Catalysed by glyceraldehyde 3-phosphate dehydrogenase (phosphorylating): gap (BBN_481).
(7) 3-Phospho-D-glyceroyl phosphate <=> 3-Phospho-D-glycerate. ATP + 3-Phospho-D-glycerate <=> ADP + 3-Phospho-D-glyceroyl phosphate (R01512, EC 2.7.2.3). Catalysed by phosphoglycerate kinase: BBN_2776.
(8) 3-Phospho-D-glycerate <=> 2-Phospho-D-glycerate. 2-Phospho-D-glycerate <=> 3-Phospho-D-glycerate (R01518, EC 5.4.2.11). Catalysed by 2,3-bisphosphoglycerate-dependent phosphoglycerate mutase: gpmA (BBN_3088); 2,3-bisphosphoglycerate-dependent phosphoglycerate mutase: BBN_3399, BBN_533.
(9) 2-Phospho-D-glycerate <=> Phosphoenolpyruvate. 2-Phospho-D-glycerate <=> Phosphoenolpyruvate + H2O (R00658, EC 4.2.1.11). Catalysed by enolase 1/2/3: eno (BBN_1170).
(10) Phosphoenolpyruvate => Pyruvate. ATP + Pyruvate <=> ADP + Phosphoenolpyruvate (R00200, EC 2.7.1.40). Catalysed by pyruvate kinase: pyk (BBN_2775), pyk (BBN_6039).

Citrate cycle (TCA cycle, Krebs cycle) (module M00009, complete in this genome)
(1) Acetyl-CoA + Oxaloacetate <=> Citrate. Citrate + CoA <=> Acetyl-CoA + H2O + Oxaloacetate (R00351, EC 2.3.3.1, 2.3.3.5). Catalysed by citrate synthase: BBN_2682, gltA (BBN_5170); 2-methylcitrate synthase: BBN_3589.
(2) Citrate => Isocitrate. Citrate <=> cis-Aconitate + H2O (R01325, EC 4.2.1.3). Catalysed by aconitate hydratase: acnA (BBN_5181). Then: Isocitrate <=> cis-Aconitate + H2O (R01900, EC 4.2.1.3). Catalysed by aconitate hydratase: acnA. Alternatively: Citrate <=> Isocitrate (R01324, EC 4.2.1.3). Catalysed by aconitate hydratase: acnA.
(3) Isocitrate => 2-Oxoglutarate. Isocitrate + NADP+ <=> Oxalosuccinate + NADPH + H+ (R01899, EC 1.1.1.42). Catalysed by isocitrate dehydrogenase: icd (BBN_2674). Then: Oxalosuccinate <=> 2-Oxoglutarate + CO2 (R00268, EC 1.1.1.42). Catalysed by isocitrate dehydrogenase: icd. Alternatively: Isocitrate + NADP+ <=> 2-Oxoglutarate + CO2 + NADPH + H+ (R00267, EC 1.1.1.42). Catalysed by isocitrate dehydrogenase: icd.
(4) 2-Oxoglutarate + Enzyme N6-(lipoyl)lysine => [Dihydrolipoyllysine-residue succinyltransferase] S-succinyldihydrolipoyllysine. 2-Oxoglutarate + Thiamin diphosphate <=> 3-Carboxy-1-hydroxypropyl-ThPP + CO2 (R00621, EC 1.2.4.2). Catalysed by 2-oxoglutarate dehydrogenase E1 component: sucA (BBN_1904). Then: 3-Carboxy-1-hydroxypropyl-ThPP + Enzyme N6-(lipoyl)lysine <=> [Dihydrolipoyllysine-residue succinyltransferase] S-succinyldihydrolipoyllysine + Thiamin diphosphate (R03316, EC 1.2.4.2). Catalysed by 2-oxoglutarate dehydrogenase E1 component: sucA. Alternatively: 2-Oxoglutarate + Enzyme N6-(lipoyl)lysine <=> [Dihydrolipoyllysine-residue succinyltransferase] S-succinyldihydrolipoyllysine + CO2 (R01700, EC 1.2.4.2). Catalysed by 2-oxoglutarate dehydrogenase E1 component: sucA.
(5) [Dihydrolipoyllysine-residue succinyltransferase] S-succinyldihydrolipoyllysine => Succinyl-CoA + Enzyme N6-(dihydrolipoyl)lysine. Succinyl-CoA + Enzyme N6-(dihydrolipoyl)lysine <=> CoA + [Dihydrolipoyllysine-residue succinyltransferase] S-succinyldihydrolipoyllysine (R02570, EC 2.3.1.61). Catalysed by 2-oxoglutarate dehydrogenase E2 component (dihydrolipoamide succinyltransferase): sucB (BBN_1903).
(6) Enzyme N6-(dihydrolipoyl)lysine => Enzyme N6-(lipoyl)lysine. Enzyme N6-(dihydrolipoyl)lysine + NAD+ <=> Enzyme N6-(lipoyl)lysine + NADH + H+ (R07618, EC 1.8.1.4). Catalysed by dihydrolipoyl dehydrogenase: lpdA (BBN_1141), lpdA (BBN_1902), lpdA (BBN_5766).
(7) Succinyl-CoA <=> Succinate. ATP + Succinate + CoA <=> ADP + Orthophosphate + Succinyl-CoA (R00405, EC 6.2.1.5). Catalysed by succinyl-CoA synthetase alpha subunit: sucD (BBN_2792); succinyl-CoA synthetase beta subunit: sucC (BBN_2793). Alternatively: Succinyl-CoA + Acetate <=> Acetyl-CoA + Succinate (R10343, EC 2.8.3.18). Catalysed by succinyl-CoA:acetate CoA-transferase: BBN_3914.
(8) Succinate <=> Fumarate. Quinone + Succinate <=> Hydroquinone + Fumarate (R02164, EC 1.3.5.1). Catalysed by succinate dehydrogenase flavoprotein subunit: sdhA (BBN_5173); succinate dehydrogenase iron-sulfur subunit: BBN_5172, BBN_5757; succinate dehydrogenase cytochrome b subunit: sdhC (BBN_5175); succinate dehydrogenase membrane anchor subunit: sdhD (BBN_5174).
(9) Fumarate <=> (S)-Malate. (S)-Malate <=> Fumarate + H2O (R01082, EC 4.2.1.2). Catalysed by fumarate hydratase, class I: BBN_3776; fumarate hydratase, class II: fumC (BBN_963).
(10) (S)-Malate <=> Oxaloacetate. (S)-Malate + NAD+ <=> Oxaloacetate + NADH + H+ (R00342, EC 1.1.1.37). Catalysed by malate dehydrogenase: mdh (BBN_5177).

Methylcitrate cycle (module M00982, complete in this genome)
(1) Oxaloacetate + Propanoyl-CoA <=> 2-Methylcitrate. 2-Methylcitrate + CoA <=> Propanoyl-CoA + Oxaloacetate + H2O (R00931, EC 2.3.3.5). Catalysed by 2-methylcitrate synthase: BBN_3589.
(2) 2-Methylcitrate => 2-Methyl-trans-aconitate. 2-Methylcitrate <=> 2-Methyl-trans-aconitate + H2O (R11263, EC 4.2.1.117). Catalysed by 2-methylcitrate dehydratase (2-methyl-trans-aconitate forming): acnD (BBN_3590).
(3) 2-Methyl-trans-aconitate <=> (Z)-But-2-ene-1,2,3-tricarboxylate (R11264, EC 5.3.3.-). Catalysed by 2-methylaconitate isomerase: prpF (BBN_3591).
- Alternative to steps 2-3: 2-Methylcitrate => (Z)-But-2-ene-1,2,3-tricarboxylate. 2-Methylcitrate <=> (Z)-But-2-ene-1,2,3-tricarboxylate + H2O (R04424, EC 4.2.1.79). Catalysed by 2-methylcitrate dehydratase: prpD (BBN_5180), BBN_5648.
(4) (Z)-But-2-ene-1,2,3-tricarboxylate <=> (2S,3R)-3-Hydroxybutane-1,2,3-tricarboxylate. (2S,3R)-3-Hydroxybutane-1,2,3-tricarboxylate <=> (Z)-But-2-ene-1,2,3-tricarboxylate + H2O (R04425, EC 4.2.1.99). Catalysed by aconitate hydratase A / 2-methylisocitrate dehydratase: acnA.
(5) (2S,3R)-3-Hydroxybutane-1,2,3-tricarboxylate <=> Succinate. (2S,3R)-3-Hydroxybutane-1,2,3-tricarboxylate <=> Pyruvate + Succinate (R00409, EC 4.1.3.30). Catalysed by isocitrate/methylisocitrate lyase: aceA (BBN_1275); methylisocitrate lyase: prpB (BBN_3588).
(6) Succinate <=> Fumarate. Reaction R02164 (sdhA, BBN_5172, BBN_5757, sdhC, sdhD), as in step 8 of module M00009.
(7) Fumarate <=> (S)-Malate. Reaction R01082 (BBN_3776, fumC), as in step 9 of module M00009.
(8) (S)-Malate <=> Oxaloacetate. Reaction R00342 (mdh), as in step 10 of module M00009.

Glyoxylate cycle (module M00012, complete in this genome)
(1) Acetyl-CoA + Oxaloacetate <=> Citrate. Reaction R00351 (BBN_2682, gltA, BBN_3589), as in step 1 of module M00009.
(2) Citrate => cis-Aconitate. Reaction R01325 (acnA), as in step 2 of module M00009.
(3) cis-Aconitate => Isocitrate. Reaction R01900 (acnA), as in step 2 of module M00009.
(4) Isocitrate => Glyoxylate. Isocitrate <=> Succinate + Glyoxylate (R00479, EC 4.1.3.1). Catalysed by isocitrate/methylisocitrate lyase: aceA.
(5) Acetyl-CoA + Glyoxylate <=> (S)-Malate. (S)-Malate + CoA <=> Acetyl-CoA + H2O + Glyoxylate (R00472, EC 2.3.3.9). Catalysed by malate synthase: aceB (BBN_1271).
(6) (S)-Malate <=> Oxaloacetate. Reaction R00342 (mdh), as in step 10 of module M00009.

Entner-Doudoroff pathway, glucose-6P => glyceraldehyde-3P + pyruvate (module M00008, complete in this genome)
(1) beta-D-Glucose 6-phosphate => D-Glucono-1,5-lactone 6-phosphate. Reaction R02736 (zwf), as in step 1 of module M00004.
(2) D-Glucono-1,5-lactone 6-phosphate => 6-Phospho-D-gluconate. Reaction R02035 (BBN_829, BBN_2462), as in step 2 of module M00004.
(3) 6-Phospho-D-gluconate => 2-Dehydro-3-deoxy-6-phospho-D-gluconate. 6-Phospho-D-gluconate <=> 2-Dehydro-3-deoxy-6-phospho-D-gluconate + H2O (R02036, EC 4.2.1.12). Catalysed by phosphogluconate dehydratase: edd (BBN_501).
(4) 2-Dehydro-3-deoxy-6-phospho-D-gluconate <=> D-Glyceraldehyde 3-phosphate + Pyruvate (R05605, EC 4.1.2.14). Catalysed by 2-dehydro-3-deoxyphosphogluconate aldolase / (4S)-4-hydroxy-2-oxoglutarate aldolase: eda (BBN_502).

Glycine cleavage system (module M00621, complete in this genome)
(1) Glycine + Lipoylprotein <=> [Protein]-S8-aminomethyldihydrolipoyllysine + CO2 (R03425, EC 1.4.4.2). Catalysed by glycine cleavage system P protein (glycine dehydrogenase): gcvP (BBN_61).
(2) [Protein]-S8-aminomethyldihydrolipoyllysine + Tetrahydrofolate <=> Dihydrolipoylprotein + 5,10-Methylenetetrahydrofolate + Ammonia (R04125, EC 2.1.2.10). Catalysed by glycine cleavage system T protein (aminomethyltransferase): gcvT (BBN_63).
(3) Dihydrolipoylprotein => Lipoylprotein. Dihydrolipoylprotein + NAD+ <=> Lipoylprotein + NADH + H+ (R03815, EC 1.8.1.4). Catalysed by dihydrolipoyl dehydrogenase: lpdA.
(4) From the substrate of step 2: Glycine + Tetrahydrofolate => Ammonia + 5,10-Methylenetetrahydrofolate. Glycine + Tetrahydrofolate + NAD+ <=> 5,10-Methylenetetrahydrofolate + Ammonia + CO2 + NADH + H+ (R01221, EC 1.4.1.27). Catalysed by glycine cleavage system P protein (glycine dehydrogenase): gcvP; dihydrolipoyl dehydrogenase: lpdA; glycine cleavage system T protein (aminomethyltransferase): gcvT; glycine cleavage system H protein: gcvH (BBN_62).

Serine biosynthesis, glycerate-3P => serine (module M00020, complete in this genome)
(1) 3-Phospho-D-glycerate => 3-Phosphonooxypyruvate. 3-Phospho-D-glycerate + NAD+ <=> 3-Phosphonooxypyruvate + NADH + H+ (R01513, EC 1.1.1.95). Catalysed by D-3-phosphoglycerate dehydrogenase / 2-oxoglutarate reductase: BBN_2326, BBN_3391.
(2) 3-Phosphonooxypyruvate => O-Phospho-L-serine. O-Phospho-L-serine + 2-Oxoglutarate <=> 3-Phosphonooxypyruvate + L-Glutamate (R04173, EC 2.6.1.52). Catalysed by phosphoserine aminotransferase: serC (BBN_1240), serC (BBN_912).
(3) O-Phospho-L-serine => L-Serine. O-Phospho-L-serine + H2O <=> L-Serine + Orthophosphate (R00582, EC 3.1.3.3). Catalysed by phosphoserine phosphatase: serB (BBN_1538), BBN_5982.

Phosphate acetyltransferase-acetate kinase pathway, acetyl-CoA => acetate (module M00579, complete in this genome)
(1) Acetyl-CoA <=> Acetyl phosphate. Acetyl-CoA + Orthophosphate <=> CoA + Acetyl phosphate (R00230, EC 2.3.1.8). Catalysed by phosphate acetyltransferase: BBN_5422.
(2) Acetyl phosphate <=> Acetate. ATP + Acetate <=> ADP + Acetyl phosphate (R00315, EC 2.7.2.1). Catalysed by acetate kinase: ackA (BBN_5423).

Reductive pentose phosphate cycle (Calvin cycle) (module M00165, partly present)
(1) CO2 + D-Ribulose 1,5-bisphosphate => 3-Phospho-D-glycerate. Reaction R00024. No gene is listed for this step.
(2) 3-Phospho-D-glycerate <=> 3-Phospho-D-glyceroyl phosphate. Reaction R01512 (BBN_2776), as in step 7 of module M00001.
(3) 3-Phospho-D-glyceroyl phosphate <=> D-Glyceraldehyde 3-phosphate. Reaction R01061 (gap), as in step 6 of module M00001.
(4) D-Glyceraldehyde 3-phosphate <=> Glycerone phosphate. Reaction R01015 (tpiA), as in step 5 of module M00001.
(5) D-Glyceraldehyde 3-phosphate + Glycerone phosphate <=> D-Fructose 1,6-bisphosphate. Reaction R01068 (fba), as in step 4 of module M00001.
(6) D-Fructose 1,6-bisphosphate => D-Fructose 6-phosphate. D-Fructose 1,6-bisphosphate + H2O <=> D-Fructose 6-phosphate + Orthophosphate (R00762, EC 3.1.3.11). Catalysed by fructose-1,6-bisphosphatase I: BBN_884.
(7) D-Fructose 6-phosphate + D-Glyceraldehyde 3-phosphate <=> D-Erythrose 4-phosphate + D-Xylulose 5-phosphate. Reaction R01067 (BBN_1236, BBN_1237, tkt), as in step 8 of module M00004.
(8) D-Erythrose 4-phosphate + Glycerone phosphate => Sedoheptulose 1,7-bisphosphate. Sedoheptulose 1,7-bisphosphate <=> Glycerone phosphate + D-Erythrose 4-phosphate (R01829, EC 4.1.2.13). Catalysed by fructose-bisphosphate aldolase, class II: fba.
(9) From the product of step 7: D-Erythrose 4-phosphate + D-Fructose 6-phosphate <=> Sedoheptulose 7-phosphate + D-Glyceraldehyde 3-phosphate. Reaction R08575 (tal), as in step 7 of module M00004.
(10) From the product of step 8: Sedoheptulose 1,7-bisphosphate => Sedoheptulose 7-phosphate. Reaction R01845. No gene is listed for this step.
(11) Sedoheptulose 7-phosphate + D-Glyceraldehyde 3-phosphate <=> D-Ribose 5-phosphate + D-Xylulose 5-phosphate. Reaction R01641 (BBN_1236, BBN_1237, tkt), as in step 6 of module M00004.
(12) D-Ribose 5-phosphate <=> D-Ribulose 5-phosphate. Reaction R01056 (rpiA, rpiB), as in step 5 of module M00004.
(13) From the product of step 11: D-Xylulose 5-phosphate <=> D-Ribulose 5-phosphate. Reaction R01529 (rpe), as in step 4 of module M00004.
(14) D-Ribulose 5-phosphate => D-Ribulose 1,5-bisphosphate. Reaction R01523. No gene is listed for this step.

C4-dicarboxylic acid cycle, NADP - malic enzyme type (module M00172, partly present)
(1) Phosphoenolpyruvate => Oxaloacetate. Orthophosphate + Oxaloacetate <=> H2O + Phosphoenolpyruvate + CO2 (R00345, EC 4.1.1.31). Catalysed by phosphoenolpyruvate carboxylase: BBN_2557.
(2) Oxaloacetate <=> (S)-Malate. Reaction R00343. No gene is listed for this step.
(3) (S)-Malate <=> Pyruvate + CO2. (S)-Malate + NADP+ <=> Pyruvate + CO2 + NADPH + H+ (R00216, EC 1.1.1.40). Catalysed by malate dehydrogenase (oxaloacetate-decarboxylating)(NADP+): BBN_167, BBN_474.
(4) Pyruvate => Phosphoenolpyruvate. Reaction R00206. No gene is listed for this step.

Further reactions
- Acetyl-CoA => Malonyl-CoA. ATP + Acetyl-CoA + HCO3- <=> ADP + Orthophosphate + Malonyl-CoA (R00742, EC 6.4.1.2). Catalysed by acetyl-CoA carboxylase, biotin carboxylase subunit: accC (BBN_3578), accC (BBN_449); acetyl-CoA carboxylase carboxyl transferase subunit alpha: accA (BBN_1217); acetyl-CoA carboxylase carboxyl transferase subunit beta: accD (BBN_5149); acetyl-CoA carboxylase biotin carboxyl carrier protein: BBN_3579, accB (BBN_450).
- 3-Hydroxypropionyl-CoA => Propenoyl-CoA. 3-Hydroxypropionyl-CoA <=> Propenoyl-CoA + H2O (R03045, EC 4.2.1.17). Catalysed by 3-hydroxyacyl-CoA dehydrogenase / enoyl-CoA hydratase / 3-hydroxybutyryl-CoA epimerase: BBN_3462.
- Crotonoyl-CoA <=> (S)-3-Hydroxybutanoyl-CoA. (S)-3-Hydroxybutanoyl-CoA <=> Crotonoyl-CoA + H2O (R03026, EC 4.2.1.17). Catalysed by 3-hydroxyacyl-CoA dehydrogenase / enoyl-CoA hydratase / 3-hydroxybutyryl-CoA epimerase: BBN_3462.
- (S)-3-Hydroxybutanoyl-CoA <=> Acetoacetyl-CoA. (S)-3-Hydroxybutanoyl-CoA + NAD+ <=> Acetoacetyl-CoA + NADH + H+ (R01975, EC 1.1.1.35). Catalysed by 3-hydroxyacyl-CoA dehydrogenase / enoyl-CoA hydratase / 3-hydroxybutyryl-CoA epimerase: BBN_3462; 3-hydroxyacyl-CoA dehydrogenase: BBN_1417, BBN_2901, BBN_3113.
- Acetoacetyl-CoA <=> Acetyl-CoA. 2 Acetyl-CoA <=> CoA + Acetoacetyl-CoA (R00238, EC 2.3.1.9). Catalysed by acetyl-CoA C-acetyltransferase: BBN_1419, BBN_1530, BBN_1535, BBN_3161, BBN_3463.
- Pyruvate => Phosphoenolpyruvate. ATP + Pyruvate + H2O <=> AMP + Phosphoenolpyruvate + Orthophosphate (R00199, EC 2.7.9.2). Catalysed by pyruvate, water dikinase: ppsA (BBN_1323).
- Acetoacetyl-CoA <=> (R)-3-Hydroxybutanoyl-CoA. (R)-3-Hydroxybutanoyl-CoA + NADP+ <=> Acetoacetyl-CoA + NADPH + H+ (R01977, EC 1.1.1.36). Catalysed by acetoacetyl-CoA reductase: phbB-1 (BBN_1531), phbB-1 (BBN_5382).
- Hydrogen peroxide => Oxygen. 2 Hydrogen peroxide <=> Oxygen + 2 H2O (R00009, EC 1.11.1.6). Catalysed by catalase: BBN_3453, katB (BBN_4455), katE (BBN_5706).
- Glycine => L-Serine. 5,10-Methylenetetrahydrofolate + Glycine + H2O <=> Tetrahydrofolate + L-Serine (R00945, EC 2.1.2.1). Catalysed by glycine hydroxymethyltransferase: glyA2 (BBN_3947), BBN_681.
- (S)-Malate <=> Pyruvate. (S)-Malate + NAD+ <=> Pyruvate + CO2 + NADH + H+ (R00214, EC 1.1.1.38). Catalysed by malate dehydrogenase (oxaloacetate-decarboxylating): BBN_2809.
- Acetate => Acetyl-CoA. ATP + Acetate + CoA <=> AMP + Diphosphate + Acetyl-CoA (R00235, EC 6.2.1.1). Catalysed by acetyl-CoA synthetase: BBN_2111, acs (BBN_3779), BBN_4017.
- 10-Formyltetrahydrofolate => 5,10-Methenyltetrahydrofolate. 5,10-Methenyltetrahydrofolate + H2O <=> 10-Formyltetrahydrofolate + H+ (R01655, EC 3.5.4.9). Catalysed by methylenetetrahydrofolate dehydrogenase (NADP+) / methenyltetrahydrofolate cyclohydrolase: BBN_1136.
- 5,10-Methenyltetrahydrofolate => 5,10-Methylenetetrahydrofolate. 5,10-Methylenetetrahydrofolate + NADP+ <=> 5,10-Methenyltetrahydrofolate + NADPH (R01220, EC 1.5.1.5). Catalysed by methylenetetrahydrofolate dehydrogenase (NADP+) / methenyltetrahydrofolate cyclohydrolase: BBN_1136.
- 5,10-Methylenetetrahydrofolate => 5-Methyltetrahydrofolate. 5-Methyltetrahydrofolate + NAD+ <=> 5,10-Methylenetetrahydrofolate + NADH + H+ (R07168, EC 1.5.1.54). Catalysed by methylenetetrahydrofolate reductase (NADH): metF (BBN_132).
- 3-Oxopropanoate => Acetyl-CoA. 3-Oxopropanoate + CoA + NAD+ <=> Acetyl-CoA + CO2 + NADH + H+ (R00705, EC 1.2.1.18, 1.2.1.27). Catalysed by malonate-semialdehyde dehydrogenase (acetylating) / methylmalonate-semialdehyde dehydrogenase: mmsA (BBN_2), mmsA (BBN_4018), mmsA (BBN_4146).
- 3-Oxopropanoate => Acetyl-CoA. 3-Oxopropanoate + CoA + NADP+ <=> Acetyl-CoA + CO2 + NADPH + H+ (R00706, EC 1.2.1.18). Catalysed by malonate-semialdehyde dehydrogenase (acetylating) / methylmalonate-semialdehyde dehydrogenase: mmsA.
- 2-Dehydro-3-deoxy-D-gluconate => 2-Dehydro-3-deoxy-6-phospho-D-gluconate. ATP + 2-Dehydro-3-deoxy-D-gluconate <=> ADP + 2-Dehydro-3-deoxy-6-phospho-D-gluconate (R01541, EC 2.7.1.45). Catalysed by 2-dehydro-3-deoxygluconokinase: BBN_1534.
- Glycerone => Glycerone phosphate. ATP + Glycerone <=> ADP + Glycerone phosphate (R01011, EC 2.7.1.29). Catalysed by triose/dihydroxyacetone kinase / FAD-AMP lyase (cyclizing): dak (BBN_1618).
- L-Serine => O-Acetyl-L-serine. L-Serine + Acetyl-CoA <=> O-Acetyl-L-serine + CoA (R00586, EC 2.3.1.30). Catalysed by serine O-acetyltransferase: cysE (BBN_1210), BBN_4785, BBN_5894.
- D-Ribose 5-phosphate <=> 5-Phospho-alpha-D-ribose 1-diphosphate. ATP + D-Ribose 5-phosphate <=> AMP + 5-Phospho-alpha-D-ribose 1-diphosphate (R01049, EC 2.7.6.1). Catalysed by ribose-phosphate pyrophosphokinase: prs (BBN_3007).
- 2-Oxoglutarate <=> L-Glutamate. L-Glutamate + NADP+ + H2O <=> 2-Oxoglutarate + Ammonia + NADPH + H+ (R00248, EC 1.4.1.3). Catalysed by glutamate dehydrogenase (NAD(P)+): BBN_508.
- Pyruvate => Acetyl-CoA. Pyruvate + CoA + NAD+ <=> Acetyl-CoA + CO2 + NADH + H+ (R00209, EC 1.2.1.104). Catalysed by pyruvate dehydrogenase E1 component: aceE (BBN_1139), aceE (BBN_5166); dihydrolipoyl dehydrogenase: lpdA; pyruvate dehydrogenase E2 component (dihydrolipoyllysine-residue acetyltransferase): aceF (BBN_1140).
- Succinate semialdehyde <=> 4-Hydroxybutanoic acid. 4-Hydroxybutanoic acid + NAD+ <=> Succinate semialdehyde + NADH + H+ (R01644, EC 1.1.1.61). Catalysed by 4-hydroxybutyrate dehydrogenase: BBN_1999.
- Crotonoyl-CoA => Butanoyl-CoA. Butanoyl-CoA + NAD+ <=> Crotonoyl-CoA + NADH + H+ (R01171, EC 1.3.1.44). Catalysed by enoyl-[acyl-carrier protein] reductase / trans-2-enoyl-CoA reductase (NAD+): BBN_2016.
- 2-Oxoglutarate => Succinyl-CoA. 2-Oxoglutarate + CoA + NAD+ <=> Succinyl-CoA + CO2 + NADH + H+ (R08549, EC 1.2.1.105). Catalysed by 2-oxoglutarate dehydrogenase E1 component: sucA; dihydrolipoyl dehydrogenase: lpdA; 2-oxoglutarate dehydrogenase E2 component (dihydrolipoamide succinyltransferase): sucB.
- alpha-D-Glucose 6-phosphate <=> beta-D-Fructose 6-phosphate (R02740, EC 5.3.1.9). Catalysed by glucose-6-phosphate isomerase: BBN_1406.
- L-Serine => Ammonia + Pyruvate. L-Serine <=> Pyruvate + Ammonia (R00220, EC 4.3.1.17, 4.3.1.19). Catalysed by L-serine dehydratase: BBN_4814, BBN_59; threonine dehydratase: psdht (BBN_1362), ilvA (BBN_2917), ilvA (BBN_4713).
- Ammonia => Carbamoyl phosphate. ATP + Ammonia + HCO3- <=> ADP + Carbamoyl phosphate + H2O (R00150, EC 2.7.2.2). Catalysed by carbamate kinase: arcC (BBN_1730).
- Formate => CO2. Formate + NAD+ <=> H+ + CO2 + NADH (R00519, EC 1.17.1.9). Catalysed by formate dehydrogenase major subunit: BBN_5116, BBN_5117, BBN_901; formate dehydrogenase iron-sulfur subunit: fdxH (BBN_5115), BBN_902; formate dehydrogenase subunit delta: BBN_900; formate dehydrogenase subunit gamma: BBN_5114, BBN_903.
- D-Gluconic acid => 6-Phospho-D-gluconate. ATP + D-Gluconic acid <=> ADP + 6-Phospho-D-gluconate (R01737, EC 2.7.1.12). Catalysed by gluconokinase: BBN_504.
- Formaldehyde => Formate. S-Formylglutathione + H2O <=> Formate + Glutathione (R00527, EC 3.1.2.12). Catalysed by S-formylglutathione hydrolase: fghA (BBN_2750).
- Formaldehyde => Formate. Formaldehyde + NAD+ + H2O <=> Formate + NADH + H+ (R00604, EC 1.2.1.46). Catalysed by glutathione-independent formaldehyde dehydrogenase: fdhA (BBN_3945).
- Formaldehyde => Formate. S-(Hydroxymethyl)glutathione + NAD+ <=> S-Formylglutathione + NADH + H+ (R06983, EC 1.1.1.284). Catalysed by S-(hydroxymethyl)glutathione dehydrogenase / alcohol dehydrogenase: BBN_2751.
- D-Glucono-1,5-lactone => D-Gluconic acid. D-Glucono-1,5-lactone + H2O <=> D-Gluconic acid (R01519, EC 3.1.1.17). Catalysed by gluconolactonase: BBN_5891.

Modules complete in this genome
- Serine biosynthesis, glycerate-3P => serine (M00020)
- Citrate cycle, first carbon oxidation, oxaloacetate => 2-oxoglutarate (M00010)
- Citrate cycle, second carbon oxidation, 2-oxoglutarate => oxaloacetate (M00011)
- Glyoxylate cycle (M00012)
- Glycolysis, core module involving three-carbon compounds (M00002)
- Pentose phosphate pathway (Pentose phosphate cycle) (M00004)
- PRPP biosynthesis, ribose-5P => PRPP (M00005)
- Pentose phosphate pathway, oxidative phase, glucose-6P => ribulose-5P (M00006)
- Glycolysis (Embden-Meyerhof pathway), glucose => pyruvate (M00001)
- Pentose phosphate pathway, non-oxidative phase, fructose-6P => ribose-5P (M00007)
- Entner-Doudoroff pathway, glucose-6P => glyceraldehyde-3P + pyruvate (M00008)
- Citrate cycle (TCA cycle, Krebs cycle) (M00009)
- Glycine cleavage system (M00621)
- Phosphate acetyltransferase-acetate kinase pathway, acetyl-CoA => acetate (M00579)
- CAM (Crassulacean acid metabolism), dark (M00168)
- Pyruvate oxidation, pyruvate => acetyl-CoA (M00307)
- Methylcitrate cycle (M00982)
